One subsystem of AGORA2 Streptococcus agalactiae GB00911, a genome-scale metabolic model of Streptococcus agalactiae GB00911, version 2.01: 11 reactions and 16 genes.

1. 3-deoxy-D-arabino-heptulosonate 7-phosphate synthetase, EC 4.1.2.15
   D-Erythrose 4-phosphate + H2O + Phosphoenolpyruvate -> 2-Dehydro-3-deoxy-D-arabino-heptonate 7-phosphate + phosphate  (cytosol)
   Genes: unknown genes and SAG0356_RS116900
   MetaNetX MNXR1486

2. 3-dehydroquinate synthase, EC 4.2.3.4
   2-Dehydro-3-deoxy-D-arabino-heptonate 7-phosphate -> 3-Dehydroquinate + phosphate  (cytosol)
   Genes: SAG0356_RS119715 or WP_001195728.1
   MetaNetX MNXR1594

3. 3-dehydroquinate dehydratase, irreversible, EC 4.2.1.10
   3-Dehydroquinate -> 3-Dehydroshikimate + H2O  (cytosol)
   Genes: SAG0356_RS119710 or WP_000589158.1
   MetaNetX MNXR55233

4. shikimate dehydrogenase, EC 1.1.1.25
   3-Dehydroshikimate + H+ + NADPH <-> NADP+ + Shikimate  (cytosol)
   Genes: SAG0356_RS116930 or aroE
   MetaNetX MNXR55917

5. shikimate kinase, EC 2.7.1.71
   ATP + Shikimate -> ADP + H+ + Shikimate 5-phosphate  (cytosol)
   Genes: 1154947.3.1798_1.peg
   MetaNetX MNXR4842

6. 3-phosphoshikimate 1-carboxyvinyltransferase, EC 2.5.1.19
   Phosphoenolpyruvate + Shikimate 5-phosphate <-> 5-O-(1-Carboxyvinyl)-3-phosphoshikimate + phosphate  (cytosol)
   Genes: 1154947.3.1799_6.peg
   MetaNetX MNXR4464

7. chorismate synthase, EC 4.2.3.5
   5-O-(1-Carboxyvinyl)-3-phosphoshikimate -> chorismate + phosphate  (cytosol)
   Genes: 1154947.3.135.peg
   MetaNetX MNXR1160

8. chorismate mutase, EC 5.4.99.5
   chorismate -> Prephenate  (cytosol)
   Genes: 1154947.3.1063_10.peg or 1154947.3.1885_10.peg
   MetaNetX MNXR1159

9. L-arogenate:2-oxoglutarate aminotransferase, EC 2.6.1.57
   L-Arogenate + Oxaloacetate <-> L-aspartate + Prephenate  (cytosol)
   Genes: 1154947.3.1313_18.peg or 1154947.3.1899_21.peg
   MetaNetX MNXR8691

10. Phenylalanine Transaminase, EC 2.6.1.1, 2.6.1.42, 2.6.1.5, 2.6.1.57, 2.6.1.58, 2.6.1.9
   2-Oxoglutarate + L-phenylalanine <-> L-glutamate + keto-phenylpyruvate  (cytosol)
   Genes: 1154947.3.1313_18.peg or 1154947.3.1899_21.peg
   Rhea 25155; KEGG R00694; MetaNetX MNXR102631

11. L-Phenylalanine Carboxy-Lyase, EC 4.1.1.28, 4.1.1.53
   H+ + L-phenylalanine -> CO2 + 2-phenylethanamine  (cytosol)
   Genes: SAG0356_RS118940 or WP_000019275.1
   Rhea 19720; KEGG R00699; MetaNetX MNXR102650

Subsystem: Phenylalanine metabolism